Transport, Outer Membrane in Achromobacter xylosoxidans
Subsystem of Achromobacter xylosoxidans GCA_013282255.1 (cristalzucsd/Achromobacter_xylosoxidans), a genome-scale metabolic model of Achromobacter xylosoxidans. It holds 27 reactions and 13 genes.
The model file names no subsystems; reactions are grouped by the subsystem or pathway that their identifiers have in BiGG, VMH, KEGG or MetaCyc, so a group may be only a fragment of its pathway.

1. Inosine transport via diffusion (extracellular to periplasm) (INStex)
   Inosine [extracellular] ⇌ Inosine [periplasm]
   Genes: G_QKI74373__46__1 [QKI74373.1]

2. Coprogen transport via ton system (extracellular) (CPGNtonex)
   H+ [periplasm] + Coprogen [extracellular] → H+ [cytoplasm] + Coprogen [periplasm]
   Genes: G_QKI76454__46__1 [QKI76454.1] and G_QKI77462__46__1 [QKI77462.1]

3. Ferric-dicitrate transport via ton system (extracellular) (FE3DCITtonex)
   H+ [periplasm] + Fe(III)dicitrate [extracellular] → H+ [cytoplasm] + Fe(III)dicitrate [periplasm]
   Genes: G_QKI76454__46__1 [QKI76454.1]

4. Fe-enterobactin transport via ton system (extracellular) (FEENTERtonex)
   Fe-enterobactin [extracellular] + H+ [periplasm] → H+ [cytoplasm] + Fe-enterobactin [periplasm]
   Genes: G_QKI79012__46__1 [QKI79012.1] and G_QKI76454__46__1 [QKI76454.1] and G_QKI77462__46__1 [QKI77462.1]

5. Fatty acid (dodecanoate) transport via facilitated irreversible diffusion (extracellular to periplasm) (DDCAtexi)
   Dodecanoate (n-C12:0) [extracellular] → Dodecanoate (n-C12:0) [periplasm]
   Genes: G_QKI74114__46__1 [QKI74114.1]

6. Tetradecanoate transport via facilitated irreversible diffusion (extracellular to periplasm) (TTDCAtexi)
   Tetradecanoate (n-C14:0) [extracellular] → Tetradecanoate (n-C14:0) [periplasm]
   Genes: G_QKI74114__46__1 [QKI74114.1]

7. Hexadecanoate transport via facilitated irreversible diffusion (extracellular to periplasm) (HDCAtexi)
   Hexadecanoate (n-C16:0) [extracellular] → Hexadecanoate (n-C16:0) [periplasm]
   Genes: G_QKI74114__46__1 [QKI74114.1]

8. Octadecanoate transport via facilitated irreversible diffusion (extracellular to periplasm) (OCDCAtexi)
   Octadecanoate (n-C18:0) [extracellular] → Octadecanoate (n-C18:0) [periplasm]
   Genes: G_QKI74114__46__1 [QKI74114.1]

9. Octadecenoate (n-C18:1) transport via facilitated irreversible diffusion (extracellular to periplasm) (OCDCEAtexi)
   Octadecenoate (n-C18:1) [extracellular] → Octadecenoate (n-C18:1) [periplasm]
   Genes: G_QKI74114__46__1 [QKI74114.1]

10. Tetradecenoate transport via facilitated irreversible diffusion (extracellular to periplasm) (TTDCEAtexi)
   Tetradecenoate (n-C14:1) [extracellular] → Tetradecenoate (n-C14:1) [periplasm]
   Genes: G_QKI74114__46__1 [QKI74114.1]

11. Hexadecenoate transport via facilitated irreversible diffusion (extracellular to periplasm) (HDCEAtexi)
   Hexadecenoate (n-C16:1) [extracellular] → Hexadecenoate (n-C16:1) [periplasm]
   Genes: G_QKI74114__46__1 [QKI74114.1]

12. Ferric 2,3-dihydroxybenzoylserine transport via ton system (extracellular) (FE3DHBZStonex)
   H+ [periplasm] + Ferric 2,3-dihydroxybenzoylserine [extracellular] → H+ [cytoplasm] + Ferric 2,3-dihydroxybenzoylserine [periplasm]
   Genes: (G_QKI79618__46__1 [QKI79618.1] and G_QKI77462__46__1 [QKI77462.1]) or (G_QKI77462__46__1 [QKI77462.1] and G_QKI76092__46__1 [QKI76092.1])

13. Cob(1)alamin transport via ton system (extermal) (CBL1tonex)
   H+ [periplasm] + Cob(I)alamin [extracellular] → H+ [cytoplasm] + Cob(I)alamin [periplasm]
   Genes: G_QKI76454__46__1 [QKI76454.1] and G_QKI77462__46__1 [QKI77462.1]

14. Cobinamide transport via ton system (extermal) (CBItonex)
   H+ [periplasm] + Cobinamide [extracellular] → H+ [cytoplasm] + Cobinamide [periplasm]
   Genes: G_QKI76454__46__1 [QKI76454.1] and G_QKI77462__46__1 [QKI77462.1]

15. 1-O-methyl-Beta-D-glucuronate via diffusion (extracellular) (METGLCURtex)
   1-O-methyl-Beta-D-glucuronate [extracellular] ⇌ 1-O-methyl-Beta-D-glucuronate [periplasm]

16. Adenosylcobalimin transport via ton system (extermal) (ADOCBLtonex)
   Adenosylcobalamin [extracellular] + H+ [periplasm] → H+ [cytoplasm] + Adenosylcobalamin [periplasm]
   Genes: G_QKI76454__46__1 [QKI76454.1] and G_QKI77462__46__1 [QKI77462.1]

17. Glucose transport via diffusion (extracellular to periplasm) (GLCtex_copy2)
   D-Glucose [extracellular] ⇌ D-Glucose [periplasm]

18. Chloramphenicol transport via TolC system (CMtpp)
   H+ [periplasm] + Chloramphenicol [periplasm] → H+ [cytoplasm] + Chloramphenicol [extracellular]
   Genes: G_QKI77941__46__1 [QKI77941.1] and G_QKI76185__46__1 [QKI76185.1] and G_QKI77942__46__1 [QKI77942.1]

19. Fusidic acid transport via TolC system (FUSAtpp)
   Fusidic acid [periplasm] + H+ [periplasm] → H+ [cytoplasm] + Fusidic acid [extracellular]
   Genes: G_QKI77941__46__1 [QKI77941.1] and G_QKI76185__46__1 [QKI76185.1] and G_QKI77942__46__1 [QKI77942.1]

20. Minocycline transport via TolC system (MINCYCtpp)
   H+ [periplasm] + Minocycline [periplasm] → H+ [cytoplasm] + Minocycline [extracellular]
   Genes: G_QKI77941__46__1 [QKI77941.1] and G_QKI76185__46__1 [QKI76185.1] and G_QKI77942__46__1 [QKI77942.1]

21. Doxorubicin transport via TolC system (DOXRBCNtpp)
   H+ [periplasm] + Doxorubicin [periplasm] → H+ [cytoplasm] + Doxorubicin [extracellular]
   Genes: G_QKI77941__46__1 [QKI77941.1] and G_QKI76185__46__1 [QKI76185.1] and G_QKI77942__46__1 [QKI77942.1]

22. Tetracycline transport via TolC system (TTRCYCtpp)
   H+ [periplasm] + Tetracycline [periplasm] → H+ [cytoplasm] + Tetracycline [extracellular]
   Genes: G_QKI77941__46__1 [QKI77941.1] and G_QKI76185__46__1 [QKI76185.1] and G_QKI77942__46__1 [QKI77942.1]

23. Copper transport out via proton antiport (CUt3)
   H+ [extracellular] + Cu+ [cytoplasm] → H+ [cytoplasm] + Cu+ [extracellular]
   Genes: G_QKI75517__46__1 [QKI75517.1] and G_QKI75980__46__1 [QKI75980.1] and G_QKI77006__46__1 [QKI77006.1]

24. Rifampin transport via diffusion (extracellular to periplasm) (RFAMPtex)
   Rifampin [extracellular] ⇌ Rifampin [periplasm]
   Genes: none (spontaneous)

25. Rifampin transport via TolC system (RFAMPtpp)
   H+ [periplasm] + Rifampin [periplasm] → H+ [cytoplasm] + Rifampin [extracellular]
   Genes: G_QKI77941__46__1 [QKI77941.1] and G_QKI76185__46__1 [QKI76185.1] and G_QKI77942__46__1 [QKI77942.1]

26. Novobiocin transport via diffusion (extracellular to periplasm) (NOVBCNtex)
   Novobiocin [extracellular] ⇌ Novobiocin [periplasm]
   Genes: none (spontaneous)

27. Novobiocin transport via TolC system (NOVBCNtpp)
   Novobiocin [periplasm] + H+ [periplasm] → Novobiocin [extracellular] + H+ [cytoplasm]
   Genes: G_QKI77941__46__1 [QKI77941.1] and G_QKI76185__46__1 [QKI76185.1] and G_QKI77942__46__1 [QKI77942.1]

Genes: G_QKI74373__46__1, G_QKI76454__46__1, G_QKI77462__46__1, G_QKI79012__46__1, G_QKI74114__46__1, G_QKI79618__46__1, G_QKI76092__46__1, G_QKI77941__46__1, G_QKI76185__46__1, G_QKI77942__46__1, G_QKI75517__46__1, G_QKI75980__46__1, G_QKI77006__46__1